GCF_964248465.1 (pascalaldo/bigg_models_data): Inorganic Ion Transport and Metabolism
Organism: an organism or community that the file does not name
28 reactions and 20 genes.
The model file names no subsystems; reactions are grouped by the subsystem or pathway that their identifiers have in BiGG, VMH, KEGG or MetaCyc, so a group may be only a fragment of its pathway.

- Calcium [cytosol] + Sodium [periplasm] <-> Calcium [periplasm] + Sodium [cytosol]. Calcium / sodium antiporter (1:1), encoded by CLOINNGCF_964248465_19175.
- Cadmium [periplasm] -> Cadmium [cytosol]. Cadmium (+2) transport in via permease (no H+), encoded by CLOINNGCF_964248465_13460.
- ATP [cytosol] + Fe2+ [periplasm] + H2O [cytosol] -> ADP [cytosol] + Fe2+ [cytosol] + H+ [cytosol] + Phosphate [cytosol]. Iron (II) transport via ABC system (periplasm), encoded by CLOINNGCF_964248465_07895 or CLOINNGCF_964248465_13350.
- Fe2+ [periplasm] -> Fe2+ [cytosol]. Iron (+2) transport in via permease (no H+), encoded by CLOINNGCF_964248465_13460.
- 4 Fe2+ + 4 H+ + O2 -> 4 Iron (Fe3+) + 2 H2O in the periplasm. Ferroxidase (EC 1.16.3.1), no gene assigned.
- ATP [cytosol] + Iron (Fe3+) [periplasm] + H2O [cytosol] -> ADP [cytosol] + Iron (Fe3+) [cytosol] + H+ [cytosol] + Phosphate [cytosol]. Iron (III) transport via ABC system (periplasm to cytoplasm) (EC 3.6.3.30), encoded by CLOINNGCF_964248465_15165.
- Hydrogen sulfide + 2 O2 -> 2 H+ + Sulfate in the cytosol. Hydrogen sulfide oxidation, spontaneous (no gene).
- ATP [cytosol] + H2O [cytosol] + Magnesium [periplasm] -> ADP [cytosol] + H+ [cytosol] + Magnesium [cytosol] + Phosphate [cytosol]. Magnesium (Mg+2) ABC transporter (ubtake, periplasm) (EC 3.6.3.2), encoded by CLOINNGCF_964248465_07105.
- Manganese [periplasm] -> Manganese [cytosol]. Manganese transport in via permease (no H+), encoded by CLOINNGCF_964248465_13460.
- ATP [cytosol] + H2O [cytosol] + Manganese [periplasm] -> ADP [cytosol] + H+ [cytosol] + Manganese [cytosol] + Phosphate [cytosol]. Manganese Mn2 transport via ABC system periplasm (EC 3.6.3.35), encoded by CLOINNGCF_964248465_04710.
- Ammonium [periplasm] <-> Ammonium [cytosol]. Ammonia reversible transport (periplasm), spontaneous (no gene).
- Nitric oxide [periplasm] <-> Nitric oxide [cytosol]. NO transport (diffusion), spontaneous (no gene).
- O2 [periplasm] <-> O2 [cytosol]. O2 transport via diffusion (periplasm), spontaneous (no gene).
- ATP [cytosol] + H2O [cytosol] + Phosphate [periplasm] -> ADP [cytosol] + H+ [cytosol] + 2 Phosphate [cytosol]. Phosphate transport via ABC system (uptake, periplasm) (EC 3.6.3.27), encoded by CLOINNGCF_964248465_06260.
- ATP [cytosol] + H2O [cytosol] + Selenate [periplasm] -> ADP [cytosol] + H+ [cytosol] + Phosphate [cytosol] + Selenate [cytosol]. Selenatenate transport via ABC system (periplasm), encoded by CLOINNGCF_964248465_03895 or CLOINNGCF_964248465_11315 or CLOINNGCF_964248465_16290.
- Menaquinol 8 + Selenate -> H2O + Menaquinone 8 + Selenite in the cytosol. Selenate reductase, encoded by CLOINNGCF_964248465_03315.
- 2 H+ [periplasm] + Selenate [periplasm] -> 2 H+ [cytosol] + Selenate [cytosol]. Selenate transport via proton symport (periplasm), encoded by CLOINNGCF_964248465_16290.
- 2 Chloride [cytosol] + H+ [periplasm] -> 2 Chloride [periplasm] + H+ [cytosol]. Chloride transport out via proton antiport (2:1) (periplasm), encoded by CLOINNGCF_964248465_19140.
- Chloride [periplasm] -> Chloride [cytosol]. Chloride ion transport in via diffusion (periplasm), no gene assigned.
- ATP [cytosol] + Co2+ [cytosol] + H2O [cytosol] -> ADP [cytosol] + Co2+ [periplasm] + H+ [cytosol] + Phosphate [cytosol]. Cobalt (Co+2) ABC transporter (periplasm), encoded by CLOINNGCF_964248465_05755.
- Co2+ [periplasm] -> Co2+ [cytosol]. Cobalt transport in via permease (no H+), encoded by CLOINNGCF_964248465_13460.
- ATP [cytosol] + Co2+ [periplasm] + H2O [cytosol] -> ADP [cytosol] + Co2+ [cytosol] + H+ [cytosol] + Phosphate [cytosol]. Cobalt II transport via ABC system periplasm I, encoded by CLOINNGCF_964248465_05755.
- ATP [cytosol] + H2O [cytosol] + Potassium [periplasm] -> ADP [cytosol] + H+ [cytosol] + Potassium [cytosol] + Phosphate [cytosol]. Potassium ABC transporter (periplasm) (EC 3.6.3.10, 3.6.3.12), encoded by CLOINNGCF_964248465_07445 or CLOINNGCF_964248465_07490 or (CLOINNGCF_964248465_07490 and CLOINNGCF_964248465_07495).
- H+ [periplasm] + Potassium [cytosol] -> H+ [cytosol] + Potassium [periplasm]. Potassium transport out via proton antiport (periplasm), encoded by CLOINNGCF_964248465_13145.
- ATP [cytosol] + H2O [cytosol] + Zinc [cytosol] -> ADP [cytosol] + H+ [cytosol] + Phosphate [cytosol] + Zinc [periplasm]. Zinc (Zn+2) ABC transporter, efflux (periplasm) (EC 3.6.3.5), encoded by CLOINNGCF_964248465_09370.
- Zinc [periplasm] -> Zinc [cytosol]. Zinc transport in via permease (no H+), encoded by CLOINNGCF_964248465_13460.
- ATP [cytosol] + H2O [cytosol] + Zinc [periplasm] -> ADP [cytosol] + H+ [cytosol] + Phosphate [cytosol] + Zinc [cytosol]. Zinc (Zn+2) transport via ABC system (periplasm) (EC 3.6.3.5), encoded by CLOINNGCF_964248465_04710 or CLOINNGCF_964248465_13590.
Boundary reactions, extracellular space, both ways: Selenite.